AGORA2 Clostridium butyricum E4 str BoNT E BL5262: Propanoate metabolism
Organism: Clostridium butyricum E4 str BoNT E BL5262
5 reactions and 9 genes.

reaction | equation | compartment | EC | gene rule | PMID
12PPDSDH: S Propane 1 2 diol dehydratase | (S)-propane-1,2-diol -> H2O + Propanal | cytosol | 4.2.1.28 | - | -
AACOAT: Acetoacetyl Coenzyme A:Acetate Coa-Transferase | Acetoacetate + ATP + CoA -> Acetoacetyl-CoA + AMP + Diphosphate | cytosol | 6.2.1.16 | g.2662.peg.3491 and unknown gene | -
OBTFL: 2-Oxobutanoate formate lyase | 2-Oxobutanoate + CoA -> Formate + Propanoyl-CoA | cytosol | 2.3.1.54 | g.2662.peg.636 or g.2662.peg.3579 or g.2662.peg.2183 or g.2662.peg.3804 or g.2662.peg.1833 or g.2662.peg.3234 | -
PTA2: Phosphate acetyltransferase | phosphate + Propanoyl-CoA -> CoA + Propanoyl phosphate | cytosol | 2.3.1.8 | g.2662.peg.2148 | -
PPAKr: Propionate kinase | ADP + Propanoyl phosphate <-> ATP + Propionate | cytosol | 2.7.2.1 | g.2662.peg.2236 | -